AGORA2 Escherichia coli AI27: Cholesterol metabolism
Organism: Escherichia coli AI27
4 reactions and 3 genes.

- Dimethylallyl diphosphate + Isopentenyl diphosphate -> Geranyl diphosphate + Diphosphate in the cytosol. Dimethylallyltranstransferase (EC 2.5.1.1), encoded by ECAI27_RS13990 and ECAI27_RS10235 and unknown genes. Rhea 22411; KEGG R01658; MetaNetX MNXR97512.
- Geranyl diphosphate + Isopentenyl diphosphate -> Farnesyl diphosphate + Diphosphate in the cytosol. Geranyltranstransferase (EC 2.5.1.10), encoded by (ECAI27_RS10235 and ECAI27_RS13990 and unknown genes or ECAI27_RS10235. Rhea 19364; KEGG R02003; MetaNetX MNXR99634.
- Farnesyl diphosphate + Isopentenyl diphosphate -> 2-trans,6-trans,10-trans-geranylgeranyl diphosphate(3-) + Diphosphate in the cytosol. Farnesyltranstransferase (EC 2.5.1.29), encoded by ECAI27_RS13990. MetaNetX MNXR55435.
- Farnesyl diphosphate + Isopentenyl diphosphate -> Diphosphate + trans,trans,cis-Geranylgeranyl diphosphate in the cytosol. Farnesyltranstransferase (Trans, Trans, Cis-Geranylgeranyl Diphosphate-Generating) (EC 2.5.1.-), encoded by ECAI27_RS13380. MetaNetX MNXR99666.

Genes: ECAI27_RS13990, ECAI27_RS10235, ECAI27_RS13380